Pathway: Biosynthesis of secondary metabolites - Candidatus Nanohalovita haloferacivicina
KEGG pathway nhf01110
Organism: Candidatus Nanohalovita haloferacivicina (Prokaryotes > Archaea > Nanohalarchaeota > Nanohalovita)
Genes are placed on KEGG's reference pathway by orthology. The organism may not use every step.
Only part of this genome's gene assignments is listed here.
Class: Pathway map

[Reactions]
- Glycine <=> L-Serine. 5,10-Methylenetetrahydrofolate + Glycine + H2O <=> Tetrahydrofolate + L-Serine (R00945, EC 2.1.2.1). Catalysed by glycine hydroxymethyltransferase: glyA (HBNXNv_0142).
- D-Glucose 1-phosphate <=> dTDP-glucose. dTTP + D-Glucose 1-phosphate <=> Diphosphate + dTDP-glucose (R02328, EC 2.7.7.24). Catalysed by UDP-N-acetylglucosamine diphosphorylase / glucose-1-phosphate thymidylyltransferase / UDP-N-acetylgalactosamine diphosphorylase / glucosamine-1-phosphate N-acetyltransferase / galactosamine-1-phosphate N-acetyltransferase: glmU (HBNXNv_1157).
- Phenylpyruvate <=> L-Phenylalanine. L-Phenylalanine + 2-Oxoglutarate <=> Phenylpyruvate + L-Glutamate (R00694, EC 2.6.1.1). Catalysed by aspartate aminotransferase: aspB (HBNXNv_0068).
- L-Aspartate <=> Oxaloacetate. L-Aspartate + 2-Oxoglutarate <=> Oxaloacetate + L-Glutamate (R00355, EC 2.6.1.1). Catalysed by aspartate aminotransferase: aspB.
- Pyruvate <=> Phosphoenolpyruvate. ATP + Pyruvate <=> ADP + Phosphoenolpyruvate (R00200, EC 2.7.1.40). Catalysed by pyruvate kinase: pyk (HBNXNv_0446).
- Pyruvate <=> Acetyl-CoA. Pyruvate + CoA + NAD+ <=> Acetyl-CoA + CO2 + NADH + H+ (R00209, EC 1.2.1.104). Catalysed by pyruvate dehydrogenase E1 component subunit alpha: pdhA (HBNXNv_0051).
- L-Tyrosine <=> 3-(4-Hydroxyphenyl)pyruvate. L-Tyrosine + 2-Oxoglutarate <=> 3-(4-Hydroxyphenyl)pyruvate + L-Glutamate (R00734, EC 2.6.1.1). Catalysed by aspartate aminotransferase: aspB.
- Succinate <=> Succinyl-CoA. ATP + Succinate + CoA <=> ADP + Orthophosphate + Succinyl-CoA (R00405, EC 6.2.1.5). Catalysed by succinyl-CoA synthetase alpha subunit: sucD (HBNXNv_1006).
